Pentose phosphate pathway in Wigglesworthia glossinidia brevipalpis
Subsystem of Path2Models BMID000000140879, a genome-scale metabolic model of Wigglesworthia glossinidia brevipalpis. It holds 13 reactions and 9 genes.
The model assigns no subsystems; reactions are grouped by the KEGG pathway of their KEGG reaction, so a group may be only a fragment of its pathway. Arrows are two-way because the pipeline did not curate directions.

1. D-fructose-1,6-bisphosphate D-glyceraldehyde-3-phosphate-lyase (glycerone-phosphate-forming) (MNXR2184_i), EC 4.1.2.13
   D-fructofuranose 1,6-bisphosphate(4-) <-> D-glyceraldehyde 3-phosphate + glycerone phosphate  (intracellular)
   Genes: WGLp306
   KEGG R01068, R01070

2. Sedoheptulose-7-phosphate:D-glyceraldehyde-3-phosphate glycolaldehyde transferase (MNXR56324_i), EC 2.2.1.1
   sedoheptulose 7-phosphate(2-) + D-glyceraldehyde 3-phosphate <-> D-xylulose 5-phosphate(2-) + D-ribose 5-phosphate  (intracellular)
   Genes: WGLp582
   KEGG R01641

3. ATP:D-ribose-5-phosphate diphosphotransferase (MNXR55861_i), EC 2.7.6.1
   H(+) + AMP + 5-phosphoribosyl diphosphate <-> ATP + D-ribose 5-phosphate  (intracellular)
   Genes: WGLp349
   KEGG R01049

4. D-ribose-5-phosphate aldose-ketose-isomerase (MNXR55894_i), EC 5.3.1.20, 5.3.1.6
   D-ribulose 5-phosphate(2-) <-> D-ribose 5-phosphate  (intracellular)
   Genes: WGLp502
   KEGG R01056

5. D-Ribose 1,5-phosphomutase (MNXR55844_i), EC 5.4.2.2, 5.4.2.7
   alpha-D-ribose 1-phosphate(2-) <-> D-ribose 5-phosphate  (intracellular)
   Genes: WGLp425
   KEGG R01057

6. D-Ribulose-5-phosphate 3-epimerase (MNXR4653_i), EC 5.1.3.1
   D-xylulose 5-phosphate(2-) <-> D-ribulose 5-phosphate(2-)  (intracellular)
   Genes: WGLp580
   KEGG R01529

7. D-Fructose 6-phosphate:D-glyceraldehyde-3-phosphate glycolaldehyde transferase (MNXR35646_i), EC 2.2.1.1
   D-xylulose 5-phosphate(2-) + D-erythrose 4-phosphate(2-) <-> D-glyceraldehyde 3-phosphate + beta-D-fructofuranose 6-phosphate(2-)  (intracellular)
   Genes: WGLp582
   KEGG R01067, R01830

8. sedoheptulose-7-phosphate:D-glyceraldehyde-3-phosphate glyceronetransferase (MNXR35645_i), EC 2.2.1.2
   D-erythrose 4-phosphate(2-) + beta-D-fructofuranose 6-phosphate(2-) <-> sedoheptulose 7-phosphate(2-) + D-glyceraldehyde 3-phosphate  (intracellular)
   Genes: WGLp583
   KEGG R01827, R08575

9. D-Fructose-1,6-bisphosphate 1-phosphohydrolase (MNXR39683_i), EC 3.1.3.11
   H2O + D-fructofuranose 1,6-bisphosphate(4-) <-> beta-D-fructofuranose 6-phosphate(2-) + phosphate  (intracellular)
   Genes: WGLp479
   KEGG R00762, R04780

10. alpha-D-Glucose 6-phosphate ketol-isomerase (MNXR35757_i), EC 5.3.1.9
   beta-D-fructofuranose 6-phosphate(2-) <-> alpha-D-glucose 6-phosphate(2-)  (intracellular)
   Genes: WGLp598
   KEGG R02740

11. alpha-D-Glucose 6-phosphate ketol-isomerase (MNXR6501_i), EC 5.1.3.15, 5.3.1.9
   alpha-D-glucose 6-phosphate(2-) <-> beta-D-glucose 6-phosphate(2-)  (intracellular)
   Genes: WGLp598
   KEGG R02739

12. ATP:D-fructose-6-phosphate 1-phosphotransferase (MNXR39694_i), EC 2.7.1.11
   H(+) + D-fructofuranose 1,6-bisphosphate(4-) + ADP <-> ATP + beta-D-fructofuranose 6-phosphate(2-)  (intracellular)
   Genes: WGLp479
   KEGG R00756, R04779

13. ADP:D-fructose-6-phosphate 1-phosphotransferase (MNXR39702_i), EC 2.7.1.146
   H(+) + AMP + D-fructofuranose 1,6-bisphosphate(4-) <-> ADP + beta-D-fructofuranose 6-phosphate(2-)  (intracellular)
   Genes: WGLp479
   KEGG R05805, R09084

Genes: WGLp306, WGLp479, WGLp598, WGLp349, WGLp582, WGLp502, WGLp580, WGLp583, WGLp425